SRR9205606.asm1 (Gibbons-Lab/2021_microbiome_course_data): Secondary transporters
Organism: an organism or community that the file does not name
6 reactions and 7 genes.
The model file names no subsystems; reactions are grouped by the subsystem or pathway that their identifiers have in BiGG, VMH, KEGG or MetaCyc, so a group may be only a fragment of its pathway.

1. ABG4t2
   4-aminobenzoate-glutamate [extracellular space] + H+ [extracellular space] => 4-aminobenzoate-glutamate [cytosol] + H+ [cytosol]
   Genes: k141_33_165

2. CAt6
   Calcium [cytosol] + Sodium [extracellular space] <=> Calcium [extracellular space] + Sodium [cytosol]
   Genes: k141_19_37

3. GALt2_3
   Beta D-Galactose [extracellular space] + H+ [extracellular space] => Beta D-Galactose [cytosol] + H+ [cytosol]

4. NAt6
   H+ [extracellular space] + Sodium [extracellular space] => H+ [cytosol] + Sodium [cytosol]
   Genes: k141_114_261 or k141_27_61 or k141_95_28

5. D sorbitol transport in via proton symport
   H+ [extracellular space] + D-Sorbitol [extracellular space] => H+ [cytosol] + D-Sorbitol [cytosol]
   Genes: k141_19_143

6. Major Facilitator(MFS) TCDB:2.A.1.14.6
   Sodium [extracellular space] + Phosphate [extracellular space] => Sodium [cytosol] + Phosphate [cytosol]
   Genes: k141_79_111